Organism: Drosophila melanogaster
Category: Metabolic

Summary:
A triglyceride (TG, triacylglycerol, TAG, or triacylglyceride) is an ester derived from glycerol and three fatty acids. Triglycerides are the main constituents of body fat in humans and other animals, as well as vegetable fat (Wikipedia). De novo biosynthesis of triglycerides is also known as the phosphatidic acid pathway. All membrane-localized enzymes are coloured dark green in the image. First, dihydroxyacetone phosphate (or glycerone phosphate) from glycolysis is used by the cytoplasmic enzyme glycerol-3-phosphate dehydrogenase [NAD(+)] to synthesize sn-glycerol 3-phosphate. Second, the mitochondrial outer membrane enzyme glycerol-3-phosphate acyltransferase esterifies an acyl-group to the sn-1 position of sn-glycerol 3-phosphate to form 1-acyl-sn-glycerol 3-phosphate (lysophosphatidic acid or LPA). The next three steps are localized to the endoplasmic reticulum membrane. The enzyme 1-acyl-sn-glycerol-3-phosphate acyltransferase converts LPA into phosphatidic acid (1,2-diacyl-sn-glycerol 3-phosphate) by esterifying an acyl-group to the sn-2 position of the glycerol backbone. Next, phosphatidate phosphatase catalyzes the conversion of phosphatidic acid into diacylglycerol. Last, the enzyme diacylglycerol O-acyltransferase synthesizes triacylglycerol from diacylglycerol and a fatty acyl-CoA.

Proteins:
Putative phosphatidate phosphatase (wun, Q9V576); BcDNA.GH07066 (mino, Q9Y137); O-acyltransferase (CG8112, Q8MYW9); 1-acyl-sn-glycerol-3-phosphate acyltransferase (Agpat1, Q9VYJ4); Glycerol-3-phosphate dehydrogenase [NAD(+)], cytoplasmic (Gpdh, Q9VML0)

Metabolites:
Coenzyme A; DG(15:0/18:1(9Z)/0:0); Dihydroxyacetone phosphate; Glycerol 3-phosphate; Hydrogen Ion; LPA(15:0/0:0); NAD; NADH; Oleoyl-CoA; PA(15:0/18:1(9Z)); Pentadecanoyl-CoA; Phosphate; TG(15:0/18:1(9Z)/18:1(11Z)); Water; cis-Vaccenoyl-CoA

Steps:
1. NADH + Dihydroxyacetone phosphate + Hydrogen Ion => NAD + Glycerol 3-phosphate; enzyme: Glycerol-3-phosphate dehydrogenase [NAD(+)], cytoplasmic (Gpdh)
2. Pentadecanoyl-CoA + Glycerol 3-phosphate => Coenzyme A + LPA(15:0/0:0); enzyme: BcDNA.GH07066 (mino)
3. Transport: LPA(15:0/0:0) [Mitochondrial Outer Membrane] => LPA(15:0/0:0) [Endoplasmic Reticulum Membrane]
4. Oleoyl-CoA + LPA(15:0/0:0) => Coenzyme A + PA(15:0/18:1(9Z)); enzyme: 1-acyl-sn-glycerol-3-phosphate acyltransferase (Agpat1)
5. Water + PA(15:0/18:1(9Z)) => DG(15:0/18:1(9Z)/0:0) + Phosphate; enzyme: Phosphatidate phosphatase (wun)
6. DG(15:0/18:1(9Z)/0:0) + cis-Vaccenoyl-CoA => Coenzyme A + TG(15:0/18:1(9Z)/18:1(11Z)); enzyme: O-acyltransferase (CG8112)

Linked pathways:
Glycolysis via Dihydroxyacetone phosphate

Pathway: De Novo Triacylglycerol Biosynthesis TG(15:0/18:1(9Z)/18:1(11Z)) (SMP0095915, PW096938)